NeL1_transposed_filled_constrained (YahyaFarooqi/AntiGEM): Membrane bioenergetics
Organism: Bacillus subtilis subsp. subtilis str. 168
3 reactions and 10 genes.
The model file names no subsystems; reactions are grouped by the subsystem or pathway that their identifiers have in BiGG, VMH, KEGG or MetaCyc, so a group may be only a fragment of its pathway.

1. Cytochrome c reductase  menaquinol 7 3 protons (CYOR3m)
   2 Ferricytochrome c C42H50FeN8O6S2 [cytosol] + H+ [cytosol] + Menaquinol 7 [cytosol] -> 2 Ferrocytochrome c C42H50FeN8O6S2 [cytosol] + 3 H+ [extracellular space] + Menaquinone 7 [cytosol]
   Genes: qcrA [BSU22560] and qcrB [BSU22550] and qcrC [BSU22540]

2. Cytochrome c oxidase  He   2 (CYOO3), EC 1.9.3.1
   2 Ferrocytochrome c C42H50FeN8O6S2 [cytosol] + 6 H+ [cytosol] + 0.5 O2 [cytosol] -> 2 Ferricytochrome c C42H50FeN8O6S2 [cytosol] + H2O [cytosol] + 4 H+ [extracellular space]
   Genes: ctaC [BSU14890] and ctaD [BSU14900] and ctaE [BSU14910] and ctaF [BSU14920]

3. NADH dehydrogenase  Menaquinone 7  no proton (NADH4)
   H+ + Menaquinone 7 + NADH -> Menaquinol 7 + NAD+  (cytosol)
   Genes: yutJ [BSU32200] or ndh [BSU12290] or yumB [BSU32100]